One subsystem of L_lactis_NZ9000 (DriesClose/Validation-PaRMMoSaHN), a genome-scale metabolic model of an organism or community that the file does not name: 3 reactions and 1 gene.

reaction | equation | compartment | EC | gene rule | PMID
ATP:pyridoxal 5'-phosphotransferase | ATP + Pyridoxal => H+ + ADP + Pyridoxal phosphate | cytosol | 2.7.1.35 | KDHFCO_02410 | -
ATP:pyridoxine 5'-phosphotransferase | ATP + Pyridoxol => H+ + ADP + Pyridoxine phosphate | cytosol | 2.7.1.35 | KDHFCO_02410 | -
ATP:pyridoxal 5'-phosphotransferase | ATP + PM => H+ + ADP + Pyridoxamine phosphate | cytosol | 2.7.1.35 | KDHFCO_02410 | -

Subsystem: pyridoxal 5'-phosphate salvage II (plants)